One subsystem of Mada85 (Talon-Jost/SynCom), a genome-scale metabolic model of an organism or community that the file does not name: 36 reactions and 10 genes.

reaction | equation | compartment | EC | gene rule | PMID
Ethanol:NAD+ oxidoreductase | NAD + Ethanol ⇌ H+ + NADH + Acetaldehyde | cytosol | 1.1.1.1 | gnl_DSMZ_unitig_0_quiver_consensus_2972140_2971001 | -
Glycerol:NAD+ oxidoreductase | NAD + Glycerol ⇌ H+ + NADH + D-Glyceraldehyde | cytosol | 1.1.1.21, 1.1.1.139 | gnl_DSMZ_unitig_0_quiver_consensus_2972140_2971001 or gnl_DSMZ_unitig_0_quiver_consensus_3103275_3102448 or gnl_DSMZ_unitig_0_quiver_consensus_3231170_3232030 | -
Retinol:NAD+ oxidoreductase | NAD + Retinol ⇌ H+ + NADH + Retinal | cytosol | 1.1.1.1 | gnl_DSMZ_unitig_0_quiver_consensus_2972140_2971001 | -
Propane-1,3-diol:NAD+ 1-oxidoreductase | H+ + NADH + Propanal ⇌ NAD + Optal | cytosol | 1.1.1.202 | gnl_DSMZ_unitig_0_quiver_consensus_2963913_2965154 or gnl_DSMZ_unitig_0_quiver_consensus_2972140_2971001 | -
Phenylethylalcohol:NAD+ oxidoreductase | NAD + 2-phenylethanol ⇌ H+ + NADH + alpha-Tolualdehyde | cytosol | 1.1.1.1 | gnl_DSMZ_unitig_0_quiver_consensus_2972140_2971001 | -
4-Hydroxyphenylethanol:NAD+ oxidoreductase | NAD + Tyrosol ⇌ H+ + NADH + 4-Hydroxyphenylacetaldehyde | cytosol | 1.1.1.1 | gnl_DSMZ_unitig_0_quiver_consensus_2972140_2971001 | -
rxn03282 | NAD + 5beta-Cholestane-3alpha,7alpha,26-triol ⇌ H+ + NADH + 3alpha,7alpha-Dihydroxy-5beta-cholestan-26-al | cytosol | 1.1.1.1 | gnl_DSMZ_unitig_0_quiver_consensus_2972140_2971001 | -
3,4-Dihydroxyphenylethyleneglycol:NAD+ oxidoreductase | NAD + 3,4-Dihydroxyphenylethyleneglycol ⇌ H+ + NADH + 3,4-Dihydroxymandelaldehyde | cytosol | 1.1.1.1 | gnl_DSMZ_unitig_0_quiver_consensus_2972140_2971001 | -
3-Methylbutanol:NAD(P) oxidoreductase | NAD + Isoamyl alcohol ⇌ H+ + NADH + 3-Methylbutanal | cytosol | 1.1.1.1 | gnl_DSMZ_unitig_0_quiver_consensus_2972140_2971001 | -
1-hydroxymethylnaphthalene:NAD+ oxidoreductase | NAD + 1-Naphthalenemethanol ⇌ H+ + NADH + 1-Naphthaldehyde | cytosol | 1.1.1.1 | gnl_DSMZ_unitig_0_quiver_consensus_2972140_2971001 | -
(2-naphthyl)methanol:NAD+ oxidoreductase | NAD + (2-Naphthyl)methanol ⇌ H+ + NADH + 2-Naphthaldehyde | cytosol | 1.1.1.1 | gnl_DSMZ_unitig_0_quiver_consensus_2972140_2971001 | -
Trichloroethanol:NAD+ oxidoreductase | H+ + NADH + Chloral hydrate → H2O + NAD + Trichloroethanol | cytosol | 1.1.1.1 | gnl_DSMZ_unitig_0_quiver_consensus_2972140_2971001 | -
alcophosphamide:NAD+ oxidoreductase | H+ + NADH + Aldophosphamide ⇌ NAD + Alcophosphamide | cytosol | 1.1.1.1 | gnl_DSMZ_unitig_0_quiver_consensus_2972140_2971001 | -
2-phenyl-1,3-propanediol monocarbamate:NAD+ oxidoreductase | NAD + 2-Phenyl-1,3-propanediol monocarbamate ⇌ H+ + NADH + 3-Carbamoyl-2-phenylpropionaldehyde | cytosol | 1.1.1.1 | gnl_DSMZ_unitig_0_quiver_consensus_2972140_2971001 | -
4-hydroxy-5-phenyltetrahydro-1,3-oxazin-2-one:NAD+ oxidoreductase | NAD + 4-Hydroxy-5-phenyltetrahydro-1,3-oxazin-2-one ⇌ H+ + NADH + 5-Phenyl-1,3-oxazinane-2,4-dione | cytosol | 1.1.1.1 | gnl_DSMZ_unitig_0_quiver_consensus_2972140_2971001 | -
trans-3-Chloro-2-propene-1-ol:NAD+ oxidoreductase | NAD + trans-3-Chloro-2-propene-1-ol ⇌ H+ + NADH + 3-Chloroallyl aldehyde | cytosol | 1.1.1.1 | gnl_DSMZ_unitig_0_quiver_consensus_2972140_2971001 | -
cis-3-Chloro-2-propene-1-ol:NAD+ oxidoreductase | NAD + cis-3-Chloro-2-propene-1-ol ⇌ H+ + NADH + cis-3-Chloroallyl aldehyde | cytosol | 1.1.1.1 | gnl_DSMZ_unitig_0_quiver_consensus_2972140_2971001 | -
(R)-2,3-Dihydroxy-3-methylbutanoate:NADP+ oxidoreductase (isomerizing) | NADP + (2R)-2,3-dihydroxy-3-methylbutanoate ⇌ H+ + NADPH + (2S)-2-hydroxy-2-methyl-3-oxobutanoate | cytosol | 1.1.1.86, 1.1.1.89 | gnl_DSMZ_unitig_0_quiver_consensus_934797_935813 | -
(S)-2-Acetolactate pyruvate-lyase (carboxylating) | TPP + (2S)-2-hydroxy-2-methyl-3-oxobutanoate ⇌ Pyruvate + 2-Hydroxyethyl-ThPP | cytosol | 2.2.1.6, 4.1.3.18 | gnl_DSMZ_unitig_0_quiver_consensus_932292_934139 and gnl_DSMZ_unitig_0_quiver_consensus_934206_934682 | -
pyruvate:pyruvate acetaldehydetransferase (decarboxylating) | H+ + 2 Pyruvate → CO2 + ALCTT | cytosol | 2.2.1.6, 4.1.3.18 | gnl_DSMZ_unitig_0_quiver_consensus_932292_934139 and gnl_DSMZ_unitig_0_quiver_consensus_934206_934682 | -
2-Acetolactate pyruvate-lyase (carboxylating) | ALCTT + TPP ⇌ Pyruvate + 2-Hydroxyethyl-ThPP | cytosol | 2.2.1.6, 4.1.3.18 | gnl_DSMZ_unitig_0_quiver_consensus_932292_934139 and gnl_DSMZ_unitig_0_quiver_consensus_934206_934682 | -
pyruvate:thiamin diphosphate acetaldehydetransferase (decarboxylating) | H+ + Pyruvate + TPP → CO2 + 2-Hydroxyethyl-ThPP | cytosol | 1.2.4.1 | gnl_DSMZ_unitig_0_quiver_consensus_2909729_2908749 and gnl_DSMZ_unitig_0_quiver_consensus_932292_934139 and gnl_DSMZ_unitig_0_quiver_consensus_934206_934682 | -
(S)-2-Aceto-2-hydroxybutanoate pyruvate-lyase (carboxylating) | 2-Hydroxyethyl-ThPP + 2-Oxobutyrate ⇌ TPP + 2-Aceto-2-hydroxybutanoate | cytosol | 2.2.1.6, 4.1.3.18 | gnl_DSMZ_unitig_0_quiver_consensus_932292_934139 and gnl_DSMZ_unitig_0_quiver_consensus_934206_934682 | -
(S)-2-Aceto-2-hydroxybutanoate:NADP+ oxidoreductase (isomerizing) | 2-Aceto-2-hydroxybutanoate ⇌ (R)-3-Hydroxy-3-methyl-2-oxopentanoate | cytosol | 1.1.1.86, 1.1.1.89 | gnl_DSMZ_unitig_0_quiver_consensus_934797_935813 | -
(R)-2,3-Dihydroxy-3-methylpentanoate:NADP+ oxidoreductase (isomerizing) | NADP + 2,3-Dihydroxy-3-methylvalerate ⇌ H+ + NADPH + (R)-3-Hydroxy-3-methyl-2-oxopentanoate | cytosol | 1.1.1.86, 1.1.1.89 | gnl_DSMZ_unitig_0_quiver_consensus_934797_935813 | -
ketol-acid reductoisomerase (2-Acetolactate) | H+ + NADPH + 2-Aceto-2-hydroxybutanoate ⇌ NADP + 2,3-Dihydroxy-3-methylvalerate | cytosol | 1.1.1.86, 1.1.1.89 | gnl_DSMZ_unitig_0_quiver_consensus_934797_935813 | -
(R)-2,3-Dihydroxy-3-methylpentanoate hydro-lyase | 2,3-Dihydroxy-3-methylvalerate → H2O + 3MOP | cytosol | 4.2.1.9 | gnl_DSMZ_unitig_0_quiver_consensus_1554063_1552288 or gnl_DSMZ_unitig_0_quiver_consensus_939975_941807 | -
(3S)-3-Methyl-2-oxopentanoate carboxy-lyase | H+ + 3MOP → CO2 + 2-Methylbutanal | cytosol | 4.1.1.72 | - | -
dihydroxy-acid dehydratase (2,3-dihydroxy-3-methylpentanoate) | 2,3-Dihydroxy-3-methylvalerate → H2O + (R)-2-Oxo-3-methylpentanoate | cytosol | 4.2.1.9 | gnl_DSMZ_unitig_0_quiver_consensus_1554063_1552288 or gnl_DSMZ_unitig_0_quiver_consensus_939975_941807 | -
pyruvate:2-oxobutanoate acetaldehydetransferase (decarboxylating) | H+ + Pyruvate + 2-Oxobutyrate → CO2 + 2-Aceto-2-hydroxybutanoate | cytosol | 2.2.1.6, 4.1.3.18 | gnl_DSMZ_unitig_0_quiver_consensus_932292_934139 and gnl_DSMZ_unitig_0_quiver_consensus_934206_934682 | -
pyruvate:pyruvate acetaldehydetransferase (decarboxylating) | H+ + 2 Pyruvate → CO2 + (2S)-2-hydroxy-2-methyl-3-oxobutanoate | cytosol | 2.2.1.6, 4.1.3.18 | gnl_DSMZ_unitig_0_quiver_consensus_932292_934139 and gnl_DSMZ_unitig_0_quiver_consensus_934206_934682 | -
(S)-2-Acetolactate methylmutase | (2S)-2-hydroxy-2-methyl-3-oxobutanoate ⇌ 2-Oxo-3-hydroxyisovalerate | cytosol | 1.1.1.86, 1.1.1.89 | gnl_DSMZ_unitig_0_quiver_consensus_934797_935813 | -
(R)-2,3-Dihydroxy-3-methylbutanoate:NADP+ oxidoreductase (isomerizing) | NADP + 2,3-Dihydroxy-isovalerate ⇌ H+ + NADPH + 2-Oxo-3-hydroxyisovalerate | cytosol | 1.1.1.86, 1.1.1.89 | gnl_DSMZ_unitig_0_quiver_consensus_934797_935813 | -
2,3-Dihydroxy-3-methylbutanoate:NADP+ oxidoreductase (isomerizing) | H+ + ALCTT + NADPH → NADP + 2,3-Dihydroxy-isovalerate | cytosol | 1.1.1.86, 1.1.1.89 | gnl_DSMZ_unitig_0_quiver_consensus_934797_935813 | -
2,3-Dihydroxy-3-methylbutanoate hydro-lyase | 2,3-Dihydroxy-isovalerate → H2O + 3-Methyl-2-oxobutanoate | cytosol | 4.2.1.9 | gnl_DSMZ_unitig_0_quiver_consensus_1554063_1552288 or gnl_DSMZ_unitig_0_quiver_consensus_939975_941807 | -
(R)-2,3-Dihydroxy-3-methylbutanoate hydro-lyase | (2R)-2,3-dihydroxy-3-methylbutanoate → H2O + 3-Methyl-2-oxobutanoate | cytosol | 4.2.1.9 | gnl_DSMZ_unitig_0_quiver_consensus_1554063_1552288 or gnl_DSMZ_unitig_0_quiver_consensus_939975_941807 | -

Genes: gnl_DSMZ_unitig_0_quiver_consensus_932292_934139, gnl_DSMZ_unitig_0_quiver_consensus_934206_934682, gnl_DSMZ_unitig_0_quiver_consensus_2909729_2908749, gnl_DSMZ_unitig_0_quiver_consensus_2972140_2971001, gnl_DSMZ_unitig_0_quiver_consensus_3103275_3102448, gnl_DSMZ_unitig_0_quiver_consensus_3231170_3232030, gnl_DSMZ_unitig_0_quiver_consensus_1554063_1552288, gnl_DSMZ_unitig_0_quiver_consensus_939975_941807, gnl_DSMZ_unitig_0_quiver_consensus_2963913_2965154, gnl_DSMZ_unitig_0_quiver_consensus_934797_935813

Subsystem: pyruvate fermentation to isobutanol (engineered)